L-serine biosynthesis I in an organism or community that the file does not name
Subsystem of bin_197 (David-Lee86/min-com-choc), a genome-scale metabolic model of an organism or community that the file does not name. It holds 3 reactions and 3 genes.

- 3-phospho-D-glycerate + NAD+ ⇌ H+ + 3-phosphooxypyruvate + NADH in the cytosol. 3-Phospho-D-glycerate:NAD+ 2-oxidoreductase, encoded by (bin_197_contig2_302204_303382_+) or (bin_197_contig1_37969_38973_-).
- O-phospho-L-serine + 2-oxoglutarate ⇌ L-glutamate + 3-phosphooxypyruvate in the cytosol. 3-Phosphoserine:2-oxoglutarate aminotransferase, encoded by bin_197_contig2_301115_302188_+.
- O-phospho-L-serine + H2O → L-serine + phosphate in the cytosol. L-O-Phosphoserine phosphohydrolase, no gene assigned.